Vitamin B6 metabolism in Gardnerella vaginalis
Subsystem of 2702.331 (emmamglass/bacterialvaginosis_interactions), a genome-scale metabolic model of Gardnerella vaginalis. It holds 4 reactions and 2 genes.
The model file names no subsystems; reactions are grouped by the subsystem or pathway that their identifiers have in BiGG, VMH, KEGG or MetaCyc, so a group may be only a fragment of its pathway.
Gene identifiers with a prefix, such as gvg:HMPREF0421_20336, appear to be sequence matches in KEGG and can belong to other species.

1. PYRIDOXINE-4-DEHYDROGENASE-RXN, EC 1.1.1.65
   Pyridoxol + NADP <-> Pyridoxal + NADPH + H+  (cytosol)
   Genes: gvg:HMPREF0421_20336

2. ATP:pyridoxal 5'-phosphotransferase, EC 2.7.1.35
   ATP + Pyridoxal <-> Pyridoxal phosphate + ADP + H+  (cytosol)

3. O-Phospho-4-hydroxy-L-threonine phospho-lyase (adding water), EC 4.2.3.1
   4-(Phosphonooxy)-threonine + H2O -> 4-Hydroxy-L-threonine + Phosphate  (cytosol)
   Genes: gvh:HMPREF9231_0704

4. Pyridoxal 5-Phosphate Synthase
   L-Glutamine + Glyceraldehyde3-phosphate + D-Ribulose5-phosphate -> 3 H2O + Phosphate + Pyridoxal phosphate + L-Glutamate + H+  (cytosol)

Genes: gvg:HMPREF0421_20336, gvh:HMPREF9231_0704